coreModel_gimme_rna (diCenzo-GC/Tn-Core): Glutathione metabolism
Organism: an organism or community that the file does not name
4 reactions and 5 genes.
The model file names no subsystems; reactions are grouped by the subsystem or pathway that their identifiers have in BiGG, VMH, KEGG or MetaCyc, so a group may be only a fragment of its pathway.

1. membrane alanyl aminopeptidase, EC 3.4.11.1, 3.4.11.2, 3.4.11.23
   H2O + Cys-Gly ⇌ Glycine + L-Cysteine  (cytosol)
   Genes: (smc00298) or smc00585
   Note: PROTEIN_ASSOCIATION:(smc02825 or sma1473 or pepN or (map2 or map1) or pepA);KEGG_RID:R00899;PROTEIN_CLASS:3.4.13.3

2. gamma-L-Glutamyl-L-cysteine:glycine ligase (ADP-forming), EC 6.3.2.3
   Glycine + ATP + gamma-Glutamylcysteine → H+ + ADP + Phosphate + GSH  (cytosol)
   Genes: smc00419
   Note: PROTEIN_ASSOCIATION:gshB1;KEGG_RID:R00497;PROTEIN_CLASS:6.3.2.3

3. glutathione:NADP+ oxidoreductase, EC 1.6.4.2, 1.8.1.7
   NADP + 2 GSH ⇌ H+ + NADPH + Oxidized glutathione  (cytosol)
   Genes: smc00154
   Note: PROTEIN_ASSOCIATION:gor;KEGG_RID:R00115;PROTEIN_CLASS:1.8.1.7

4. L-Glutamate:L-cysteine gamma-ligase (ADP-forming), EC 6.3.2.2
   ATP + L-Cysteine + L-Glutamate → H+ + ADP + Phosphate + gamma-Glutamylcysteine  (cytosol)
   Genes: smc00825
   Note: PROTEIN_ASSOCIATION:gsh1;KEGG_RID:R00894;PROTEIN_CLASS:6.3.2.2